One subsystem of iJDZ836_nc12v7 (ModelSEED/ModelSEEDDatabase), a genome-scale metabolic model of Neurospora crassa OR74A: 5 reactions.

1. RXN-5641, EC 4.1.1.-
   L-serine + H+ → ethanolamine + CO2  (cytosol)

2. 2.1.1.103-RXN
   phosphoryl-ethanolamine + S-adenosyl-L-methionine → S-adenosyl-L-homocysteine + N-methylethanolamine phosphate + H+  (cytosol)

3. RXN-5642, EC 2.1.1.103
   N-methylethanolamine phosphate + S-adenosyl-L-methionine → N-dimethylethanolamine phosphate + S-adenosyl-L-homocysteine + H+  (cytosol)

4. RXN-5643, EC 2.1.1.103
   N-dimethylethanolamine phosphate + S-adenosyl-L-methionine → phosphoryl-choline + S-adenosyl-L-homocysteine + H+  (cytosol)

5. RXN-5647, EC 3.1.3.75
   phosphoryl-choline + H2O → choline + phosphate  (cytosol)

Subsystem: choline biosynthesis I